GCA_010669225.1 (dienerlab/2026_strain_course): L-tyrosine biosynthesis I
Organism: an organism or community that the file does not name
12 reactions and 2 genes.

1. methionine aminotransferase, EC 2.6.1.1, 2.6.1.57, 2.6.1.5, 2.6.1.27
   L-Tyrosine + 4-methylthio 2-oxobutyrate ⇌ L-Methionine + p-hydroxyphenylpyruvate  (cytosol)
   Genes: CP048627_1_153 or CP048627_1_1871

2. 2-keto-4-methylthiobutyrate transamination, EC 2.6.1.1, 2.6.1.57, 2.6.1.27
   L-Glutamate + 4-methylthio 2-oxobutyrate ⇌ L-Methionine + 2-Oxoglutarate  (cytosol)
   Genes: CP048627_1_153 or CP048627_1_1871

3. L-Aspartate:2-oxoglutarate aminotransferase, EC 2.6.1.1, 2.6.1.57, 2.6.1.27
   2-Oxoglutarate + L-Aspartate ⇌ Oxaloacetate + L-Glutamate  (cytosol)
   Genes: CP048627_1_153 or CP048627_1_1871

4. L-Tryptophan:2-oxoglutarate aminotransferase, EC 2.6.1.1, 2.6.1.57, 2.6.1.27
   2-Oxoglutarate + L-Tryptophan ⇌ L-Glutamate + Indolepyruvate  (cytosol)
   Genes: CP048627_1_153 or CP048627_1_1871

5. L-Phenylalanine:2-oxoglutarate aminotransferase, EC 2.6.1.1, 2.6.1.57, 2.6.1.27
   2-Oxoglutarate + L-Phenylalanine ⇌ L-Glutamate + Phenylpyruvate  (cytosol)
   Genes: CP048627_1_153 or CP048627_1_1871

6. L-Tyrosine:2-oxoglutarate aminotransferase, EC 2.6.1.1, 2.6.1.57, 2.6.1.27
   2-Oxoglutarate + L-Tyrosine ⇌ L-Glutamate + p-hydroxyphenylpyruvate  (cytosol)
   Genes: CP048627_1_153 or CP048627_1_1871

7. L-Cysteine:2-oxoglutarate aminotransferase, EC 2.6.1.1, 2.6.1.57, 2.6.1.27
   2-Oxoglutarate + L-Cysteine ⇌ L-Glutamate + Mercaptopyruvate  (cytosol)
   Genes: CP048627_1_153 or CP048627_1_1871

8. L-Cysteate:2-oxoglutarate aminotransferase, EC 2.6.1.1, 2.6.1.57, 2.6.1.27
   2-Oxoglutarate + L-Cysteate ⇌ L-Glutamate + 3-Sulfopyruvate  (cytosol)
   Genes: CP048627_1_153 or CP048627_1_1871

9. 3-Sulfino-L-alanine:2-oxoglutarate aminotransferase, EC 2.6.1.1, 2.6.1.57, 2.6.1.27
   2-Oxoglutarate + 3-Sulfinoalanine ⇌ L-Glutamate + 3-Sulfinopyruvate  (cytosol)
   Genes: CP048627_1_153 or CP048627_1_1871

10. 5-Hydroxy-L-tryptophan:2-oxoglutarate aminotransferase, EC 2.6.1.1, 2.6.1.57, 2.6.1.27
   2-Oxoglutarate + 5-Hydroxy-L-tryptophan ⇌ L-Glutamate + 5-Hydroxyindolepyruvate  (cytosol)
   Genes: CP048627_1_153 or CP048627_1_1871

11. L-erythro-4-Hydroxyglutamate:2-oxoglutarate aminotransferase, EC 2.6.1.1, 2.6.1.57, 2.6.1.27
   2-Oxoglutarate + (2S,4R)-2-amino-4-hydroxypentanedioate ⇌ L-Glutamate + (2R)-2-hydroxy-4-oxopentanedioate  (cytosol)
   Genes: CP048627_1_153 or CP048627_1_1871

12. L-arogenate:2-oxoglutarate aminotransferase, EC 2.6.1.1, 2.6.1.57, 2.6.1.27
   Oxaloacetate + Pretyrosine ⇌ L-Aspartate + Prephenate  (cytosol)
   Genes: CP048627_1_153 or CP048627_1_1871